beta-Alanine metabolism in Rickettsia typhi str. Wilmington
Subsystem of KBase model GCF_000008045.1, a genome-scale metabolic model of Rickettsia typhi str. Wilmington. It holds 3 reactions and 1 gene.
The model file names no subsystems; reactions are grouped by the subsystem or pathway that their identifiers have in BiGG, VMH, KEGG or MetaCyc, so a group may be only a fragment of its pathway.

reaction | equation | compartment | EC | gene rule | PMID
3-Hydroxypropionyl-CoA hydro-lyase | 3-Hydroxypropanoyl-CoA <-> H2O + Acrylyl-CoA | cytosol | 4.2.1.116, 4.2.1.17 | RT_RS02710 | -
beta-alanine:2-oxoglutarate aminotransferase | L-Glutamate + 3-Oxopropanoate -> 2-Oxoglutarate + beta-Alanine | cytosol | 2.6.1.19, 2.6.1.55 | - | -
(R)-Pantoate:beta-alanine ligase (AMP-forming) | ATP + beta-Alanine + Pantoate -> PPi + AMP + 2 H+ + PAN | cytosol | 6.3.2.1 | - | -